Histidine metabolism in Escherichia coli KTE214
Subsystem of AGORA2 Escherichia coli KTE214, a genome-scale metabolic model of Escherichia coli KTE214, version 2.01. It holds 16 reactions and 17 genes.

1. ATP phosphoribosyltransferase (ATPPRT), EC 2.4.2.17
   ATP + 5-Phospho-alpha-D-ribose 1-diphosphate → Diphosphate + 1-(5-Phosphoribosyl)-ATP  (cytosol)
   Genes: 1181760.3.3396_1.peg

2. phosphoribosyl-ATP pyrophosphatase (PRATPP), EC 3.6.1.31
   H2O + 1-(5-Phosphoribosyl)-ATP → H+ + Diphosphate + 1-(5-Phosphoribosyl)-AMP  (cytosol)
   Genes: 1181760.3.3403_5_4.peg

3. phosphoribosyl-AMP cyclohydrolase (PRAMPC), EC 3.5.4.19
   H2O + 1-(5-Phosphoribosyl)-AMP → 1-(5-Phosphoribosyl)-5-[(5-phosphoribosylamino)methylideneamino]imidazole-4-carboxamide  (cytosol)
   Genes: 1181760.3.3403_5_4.peg

4. 1-(5-phosphoribosyl)-5-[(5-phosphoribosylamino)methylideneamino)imidazole-4-carboxamide isomerase (PRMICI), EC 5.3.1.16
   1-(5-Phosphoribosyl)-5-[(5-phosphoribosylamino)methylideneamino]imidazole-4-carboxamide ⇌ 5-[(5-phospho-1-deoxyribulos-1-ylamino)methylideneamino]-1-(5-phosphoribosyl)imidazole-4-carboxamide  (cytosol)
   Genes: 1181760.3.3401_6.peg

5. Imidazole-glycerol-3-phosphate synthase (IG3PS), EC 2.4.2.-
   L-glutamine + 5-[(5-phospho-1-deoxyribulos-1-ylamino)methylideneamino]-1-(5-phosphoribosyl)imidazole-4-carboxamide → 5-Amino-1-(5-Phospho-D-ribosyl)imidazole-4-carboxamide + D-erythro-1-(Imidazol-4-yl)glycerol 3-phosphate + L-glutamate + H+  (cytosol)
   Genes: 1181760.3.3400_7.peg

6. imidazoleglycerol-phosphate dehydratase (IGPDH), EC 4.2.1.19
   D-erythro-1-(Imidazol-4-yl)glycerol 3-phosphate → H2O + 3-(Imidazol-4-yl)-2-oxopropyl phosphate  (cytosol)
   Genes: 1181760.3.3399_11_8.peg

7. Histidinol-phosphate aminotransferase (EC 2.6.1.9) (HSTPTr)
   2-Oxoglutarate + L-Histidinol phosphate ⇌ L-glutamate + 3-(Imidazol-4-yl)-2-oxopropyl phosphate  (cytosol)
   Genes: 1181760.3.3398_9.peg

8. formimidoylglutamase (FGLU), EC 3.5.3.8
   N-Formimidoyl-L-glutamate + H2O + H+ → Formamide + L-glutamate  (cytosol)
   Genes: A173_RS22580

9. histidinol-phosphatase (HISTP), EC 3.1.3.15
   H2O + L-Histidinol phosphate → L-Histidinol + phosphate  (cytosol)
   Genes: 1181760.3.3399_11_8.peg

10. histidinol dehydrogenase (HISTD), EC 1.1.1.23
   H2O + L-Histidinol + 2 NAD+ → 3 H+ + L-histidine + 2 NADH  (cytosol)
   Genes: 1181760.3.3397_15.peg

11. Histidine Decarboxylase (HISDC), EC 4.1.1.22, 4.1.1.28
   H+ + L-histidine → CO2 + Histamine  (cytosol)
   Genes: WP_001005579.1 or A173_RS22840

12. L-histidinol:NAD+ oxidoreductase (HISTDOX)
   L-Histidinol + NAD+ ⇌ H+ + L-Histidinal + NADH  (cytosol)
   Genes: (WP_001545599.1 or A173_RS08825) or (A173_RS08825 or WP_001545599.1)

13. L-histidinal:NAD+ oxidoreductase (HISTLOX)
   H2O + L-Histidinal + NAD+ → 2 H+ + L-histidine + NADH  (cytosol)
   Genes: (A173_RS08825 or WP_001545599.1) or (A173_RS08825 or WP_001545599.1)

14. Imidazole Acetaldeyde Dehydrogenase (IMACTD), EC 1.2.1.3
   H2O + imidazole-4-acetaldehyde + NAD+ → 2 H+ + imidazol-4-ylacetate + NADH  (cytosol)
   Genes: WP_000153502.1 or WP_000115965.1 or WP_000183973.1

15. iad[c] amidohydrolase (INHINDH), EC 3.5.1.4
   H2O + Indole-3-acetamide → indole-3-acetate + Ammonium  (cytosol)
   Genes: A173_RS18515

16. N-Formyl-L-aspartate amidohydrolase (NFASPAH)
   H2O + N-Formyl-L-aspartate ⇌ L-aspartate + Formate  (cytosol)
   Genes: A173_RS10275

Genes: 1181760.3.3396_1.peg, A173_RS22580, WP_001005579.1, A173_RS22840, 1181760.3.3397_15.peg, WP_001545599.1, A173_RS08825, 1181760.3.3399_11_8.peg, 1181760.3.3398_9.peg, 1181760.3.3400_7.peg, WP_000153502.1, WP_000115965.1, WP_000183973.1, A173_RS18515, A173_RS10275, 1181760.3.3403_5_4.peg, 1181760.3.3401_6.peg